Cardiolipin Biosynthesis CL(8:0/13:0/i-15:0/i-24:0) (SMP0305684)

Organism: Mus musculus
Category: Metabolite Pathway / Metabolic

Description
Cardiolipin (CL) is an important component of the inner mitochondrial membrane where it constitutes about 20% of the total lipid composition. It is essential for the optimal function of numerous enzymes that are involved in mitochondrial energy metabolism (Wikipedia). Cardiolipin biosynthesis occurs mainly in the mitochondria, but there also exists an alternative synthesis route for CDP-diacylglycerol that takes place in the endoplasmic reticulum. This second route may supplement this pathway. All membrane-localized enzymes are coloured dark green in the image. First, dihydroxyacetone phosphate (or glycerone phosphate) from glycolysis is used by the cytosolic enzyme glycerol-3-phosphate dehydrogenase [NAD(+)] to synthesize sn-glycerol 3-phosphate. Second, the mitochondrial outer membrane enzyme glycerol-3-phosphate acyltransferase esterifies an acyl-group to the sn-1 position of sn-glycerol 3-phosphate to form 1-acyl-sn-glycerol 3-phosphate (lysophosphatidic acid or LPA). Third, the enzyme 1-acyl-sn-glycerol-3-phosphate acyltransferase converts LPA into phosphatidic acid (PA or 1,2-diacyl-sn-glycerol 3-phosphate) by esterifying an acyl-group to the sn-2 position of the glycerol backbone. PA is then transferred to the inner mitochondrial membrane to continue cardiolipin synthesis. Fourth, magnesium-dependent phosphatidate cytidylyltransferase catalyzes the conversion of PA into CDP-diacylglycerol. Fifth, CDP-diacylglycerol--glycerol-3-phosphate 3-phosphatidyltransferase synthesizes phosphatidylglycerophosphate (PGP). Sixth, phosphatidylglycerophosphatase and protein-tyrosine phosphatase dephosphorylates PGP to form phosphatidylglycerol (PG). Last, cardiolipin synthase catalyzes the synthesis of cardiolipin by transferring a phosphatidyl group from a second CDP-diacylglycerol to PG. It requires a divalent metal cation cofactor.

References
PMID 3027100, PMID 3755721, PMID 3015943, PMID 1721057, PMID 16682971, PMID 16141072